One subsystem of SRR9206088.asm1 (Gibbons-Lab/2021_microbiome_course_data), a genome-scale metabolic model of an organism or community that the file does not name: 102 reactions and 45 genes.
The model file names no subsystems; reactions are grouped by the subsystem or pathway that their identifiers have in BiGG, VMH, KEGG or MetaCyc, so a group may be only a fragment of its pathway.

- 3 UMP + H2O -> Phosphate + Uridine in the periplasm. 3'-nucleotidase (UMP) (periplasm) (EC 3.1.3.6), encoded by k141_21_44.
- 3 CMP + H2O -> Cytidine + Phosphate in the periplasm. 3'-nucleotidase (CMP) (periplasm) (EC 3.1.3.6), encoded by k141_21_44 or k141_55_309.
- 3 AMP + H2O -> Adenosine + Phosphate in the periplasm. 3'-nucleotidase (AMP) (periplasm) (EC 3.1.3.6), encoded by k141_21_44 or k141_55_309.
- Guanosine 3 phosphate + H2O -> Guanosine + Phosphate in the periplasm. 3'-nucleotidase (GMP) (periplasm) (EC 3.1.3.6), encoded by k141_21_44.
- AMP + ATP <-> 2 ADP in the cytosol. Adenylate kinase (EC 2.7.4.3), encoded by k141_36_278.
- AMP + GTP <-> ADP + GDP in the cytosol. Adentylate kinase (GTP) (EC 2.7.4.10, 2.7.4.4), encoded by k141_36_278 or k141_62_162.
- ADPribose + H2O -> AMP + 2 H+ + Alpha-D-Ribose 5-phosphate in the cytosol. ADPribose diphosphatase (EC 3.6.1.13), encoded by k141_17_36 or k141_9_46.
- 2 ATP + H+ -> P1,P4-Bis(5'-adenosyl) tetraphosphate + Diphosphate in the cytosol. Ap4A synthetase (EC 2.7.7), encoded by k141_55_406.
- P1,P4-Bis(5'-adenosyl) tetraphosphate + H2O -> 2 ADP + 2 H+ in the cytosol. Ap4A hydrolase (EC 3.6.1.41), no gene assigned.
- ATP + H2O + H+ -> ITP + Ammonium in the cytosol. ATP amine hydrolysis (spontaneous) (EC 3.5.4.17, 3.5.4.18), spontaneous (no gene).
- AMP + ITP <-> ADP + IDP in the cytosol. Adentylate kinase (ITP), encoded by k141_36_278.
- H2O + ITP -> H+ + IDP + Phosphate in the cytosol. Nucleoside-triphosphatase (ITP) (EC 3.6.1.5), encoded by k141_22_144.
- H2O + ITP -> H+ + IMP + Diphosphate in the cytosol. Nucleoside triphosphate pyrophosphorylase (itp) (EC 3.6.1.-, 3.6.1.8, 3.6.1.9), encoded by k141_55_102 or k141_62_63.
- H2O + IMP -> Inosine + Phosphate in the cytosol. 5'-nucleotidase (IMP) (EC 3.1.3.5, 3.1.3.99), encoded by k141_55_309.
- Inosine + Phosphate <-> Hypoxanthine + Alpha-D-Ribose 1-phosphate in the cytosol. Purine-nucleoside phosphorylase (Inosine) (EC 2.4.2.1, 2.4.2.15), encoded by k141_17_106 or k141_62_23.
- Hypoxanthine + 5-Phospho-alpha-D-ribose 1-diphosphate -> IMP + Diphosphate in the cytosol. Hypoxanthine phosphoribosyltransferase (Hypoxanthine) (EC 2.4.2.8), encoded by k141_8_52.
- Deoxyinosine + Phosphate <-> 2-Deoxy-D-ribose 1-phosphate + Hypoxanthine in the cytosol. Purine-nucleoside phosphorylase (Deoxyinosine) (EC 2.4.2.1, 2.4.2.4), encoded by k141_17_106 or k141_62_23.
- Deoxyuridine + Phosphate <-> 2-Deoxy-D-ribose 1-phosphate + Uracil in the cytosol. Deoxyuridine phosphorylase (EC 2.4.2.1, 2.4.2.2, 2.4.2.3, 2.4.2.4), encoded by k141_17_106 or k141_62_23.
- Deoxyadenosine + Phosphate <-> 2-Deoxy-D-ribose 1-phosphate + Adenine in the cytosol. Purine-nucleoside phosphorylase (Deoxyadenosine) (EC 2.4.2.1), encoded by k141_17_106 or k141_62_23.
- Deoxyguanosine + Phosphate <-> 2-Deoxy-D-ribose 1-phosphate + Guanine in the cytosol. Purine-nucleoside phosphorylase (Deoxyguanosine) (EC 2.4.2.1, 2.4.2.4), encoded by k141_17_106 or k141_62_23.
- Phosphate + Thymidine <-> 2-Deoxy-D-ribose 1-phosphate + Thymine in the cytosol. Thymidine phosphorylase (EC 2.4.2.2, 2.4.2.4), encoded by k141_17_106.
- Guanine + H2O + H+ -> Ammonium + Xanthine in the cytosol. Guanine deaminase (EC 3.5.4.3), encoded by k141_44_248.
- Phosphate + Xanthosine <-> Alpha-D-Ribose 1-phosphate + Xanthine in the cytosol. Purine-nucleoside phosphorylase (Xanthosine) (EC 2.4.2.-, 2.4.2.1), encoded by k141_17_106 or k141_62_23.
- Adenosine + Phosphate <-> Adenine + Alpha-D-Ribose 1-phosphate in the cytosol. Purine-nucleoside phosphorylase (Adenosine) (EC 2.4.2.1), encoded by k141_17_106 or k141_62_23.
- Adenine + 5-Phospho-alpha-D-ribose 1-diphosphate -> AMP + Diphosphate in the cytosol. Adenine phosphoribosyltransferase (EC 2.4.2.7, 2.4.2.8), encoded by k141_10_38 or k141_8_52.
- Guanosine + Phosphate <-> Guanine + Alpha-D-Ribose 1-phosphate in the cytosol. Purine-nucleoside phosphorylase (Guanosine) (EC 2.4.2.1, 2.4.2.15), encoded by k141_17_106 or k141_62_23.
- Guanine + 5-Phospho-alpha-D-ribose 1-diphosphate -> GMP + Diphosphate in the cytosol. Guanine phosphoribosyltransferase (EC 2.4.2.22, 2.4.2.7, 2.4.2.8), encoded by k141_10_38 or k141_8_52.
- ATP + GMP <-> ADP + GDP in the cytosol. Guanylate kinase (GMP:ATP) (EC 2.7.4.8), encoded by k141_21_7 or k141_62_162.
- GMP + H2O -> Guanosine + Phosphate in the cytosol. 5'-nucleotidase (GMP) (EC 3.1.3.5), encoded by k141_36_285 or k141_55_309.
- Phosphate + Uridine <-> Alpha-D-Ribose 1-phosphate + Uracil in the cytosol. Pyrimidine-nucleoside phosphorylase (uracil) (EC 2.4.2.2, 2.4.2.3), encoded by k141_62_23.
- 5-Phospho-alpha-D-ribose 1-diphosphate + Uracil -> Diphosphate + UMP in the cytosol. Uracil phosphoribosyltransferase (EC 2.4.2.9), encoded by k141_22_30.
- H2O + UMP -> Phosphate + Uridine in the cytosol. 5'-nucleotidase (UMP) (EC 3.1.3.5), encoded by k141_36_285 or k141_55_309.
- ATP + Uridine -> ADP + H+ + UMP in the cytosol. Uridine kinase  ATPUridine (EC 2.7.1.213, 2.7.1.48), encoded by k141_36_286 or k141_58_32.
- ATP + UMP <-> ADP + UDP in the cytosol. UMP kinase (EC 2.7.4.14, 2.7.4.22, 2.7.4.4), encoded by k141_17_95 or k141_22_158 or k141_22_43 or k141_36_278 or (k141_22_158 and k141_22_43).
- GTP + Uridine -> GDP + H+ + UMP in the cytosol. Uridine kinase (GTP:Uridine) (EC 2.7.1.48), encoded by k141_36_286 or k141_58_32.
- 5-Phospho-alpha-D-ribose 1-diphosphate + Xanthine -> Diphosphate + Xanthosine 5'-phosphate in the cytosol. Xanthine phosphoribosyltransferase (EC 2.4.2.22, 2.4.2.8), encoded by k141_8_52.
- H2O + Xanthosine 5'-phosphate -> Phosphate + Xanthosine in the cytosol. 5'-nucleotidase (XMP) (EC 3.1.3.5), encoded by k141_36_285 or k141_55_309.
- Cytosine + H2O + H+ -> Ammonium + Uracil in the cytosol. Cytosine deaminase (EC 3.5.4.1), encoded by k141_49_36.
- ATP + CMP <-> ADP + CDP in the cytosol. Cytidylate kinase (CMP) (EC 2.7.4.14, 2.7.4.25), encoded by k141_17_95 or k141_22_43.
- ATP + CDP <-> ADP + CTP in the cytosol. Nucleoside-diphosphate kinase (ATP:CDP) (EC 2.7.4.6), encoded by k141_36_278.
- CTP + H2O -> CDP + H+ + Phosphate in the cytosol. Nucleoside-triphosphatase (CTP) (EC 3.6.1.15, 3.6.1.5), encoded by k141_22_144.
- CDP + H+ + Phosphoenolpyruvate -> CTP + Pyruvate in the cytosol. Pyruvate kinase(4) (EC 2.7.1.40), encoded by k141_8_57.
- CTP + H2O -> CMP + H+ + Diphosphate in the cytosol. Nucleoside triphosphate pyrophosphorylase (ctp) (EC 3.6.1.65, 3.6.1.8, 3.6.1.9), encoded by k141_36_90 or k141_62_63.
- CTP + Reduced thioredoxin -> DCTP + H2O + Oxidized thioredoxin in the cytosol. Ribonucleoside triphosphate reductase  CTP (EC 1.17.4.2), encoded by k141_44_197 or k141_62_36.
- DCTP + H2O + H+ -> DUTP + Ammonium in the cytosol. DCTP deaminase (EC 3.5.4.13), encoded by k141_17_109.
- DUTP + H2O -> DUMP + H+ + Diphosphate in the cytosol. DUTP diphosphatase (EC 3.6.1.-, 3.6.1.23, 3.6.1.9), encoded by k141_36_90 or k141_55_102 or k141_62_63.
- DUMP + H2O -> Deoxyuridine + Phosphate in the cytosol. 5'-nucleotidase (dUMP) (EC 3.1.3.5, 3.1.3.89), encoded by k141_36_285 or k141_55_309.
- ATP + Deoxyuridine -> ADP + DUMP + H+ in the cytosol. Deoxyuridine kinase (ATP:Deoxyuridine) (EC 2.7.1.145, 2.7.1.21), encoded by k141_22_98.
- DUMP + 5,10-Methylenetetrahydrofolate -> 7,8-Dihydrofolate + DTMP in the cytosol. Thymidylate synthase (EC 2.1.1.45), encoded by k141_23_122.
- ATP + DTMP <-> ADP + DTDP in the cytosol. DTMP kinase (EC 2.7.4.12, 2.7.4.13, 2.7.4.9), encoded by k141_21_7.
- ATP + DTDP <-> ADP + DTTP in the cytosol. Nucleoside-diphosphate kinase (ATP:dTDP) (EC 2.7.4.6), encoded by k141_36_278.
- DTTP + H2O -> DTMP + H+ + Diphosphate in the cytosol. Nucleoside triphosphate pyrophosphorylase (dttp) (EC 3.6.1.19, 3.6.1.9), encoded by k141_36_90 or k141_55_263 or k141_62_63.
- DTMP + H2O -> Phosphate + Thymidine in the cytosol. 5'-nucleotidase (dTMP) (EC 3.1.3.35, 3.1.3.5, 3.1.3.89), encoded by k141_36_285 or k141_55_309.
- ATP + Thymidine -> ADP + DTMP + H+ in the cytosol. Thymidine kinase (ATP:thymidine) (EC 2.7.1.145, 2.7.1.21), encoded by k141_21_7 or k141_22_98.
- ATP + DUMP <-> ADP + DUDP in the cytosol. Uridylate kinase (dUMP) (EC 2.7.4.13, 2.7.4.4, 2.7.4.9), encoded by k141_21_7 or k141_22_158 or k141_22_43 or k141_36_278.
- ATP + DUDP <-> ADP + DUTP in the cytosol. Nucleoside-diphosphate kinase (ATP:dUDP) (EC 2.7.4.6), encoded by k141_36_278.
- ATP + DCDP <-> ADP + DCTP in the cytosol. Nucleoside-diphosphate kinase (ATP:dCDP) (EC 2.7.4.6), encoded by k141_36_278.
- DCTP + H2O -> DCMP + H+ + Diphosphate in the cytosol. Nucleoside triphosphate pyrophosphorylase (dctp) (EC 3.6.1.12, 3.6.1.65, 3.6.1.9), encoded by k141_36_90 or k141_62_63.
- ATP + DCMP <-> ADP + DCDP in the cytosol. Cytidylate kinase (dCMP) (EC 2.7.4.13, 2.7.4.14, 2.7.4.25), encoded by k141_22_43.
- DCMP + H2O -> Deoxycytidine + Phosphate in the cytosol. 5'-nucleotidase (dCMP) (EC 3.1.3.5, 3.1.3.89), encoded by k141_36_285 or k141_55_309.
- Deoxycytidine + H2O + H+ -> Deoxyuridine + Ammonium in the cytosol. Deoxycytidine deaminase (EC 3.5.4.5), encoded by k141_17_109.
- CDP + Reduced thioredoxin -> DCDP + H2O + Oxidized thioredoxin in the cytosol. Ribonucleoside-diphosphate reductase (CDP) (EC 1.17.4.1), encoded by k141_36_329 or k141_44_197 or k141_55_126 or k141_62_36 or (k141_36_329 and k141_62_36).
- 2 GTP -> Cyclic diguanosine monophosphate + 2 Diphosphate in the cytosol. Diguanylate cyclase, encoded by k141_17_42 or k141_22_67 or k141_55_143.
- GTP + 2 H2O -> GMP + 2 H+ + 2 Phosphate in the cytosol. GTP diphosphohydrolase (EC 3.6.1.5), encoded by k141_62_196.
- GTP + H2O + H+ -> Ammonium + XTP in the cytosol. GTP amine hydrolysis (spontaneous), spontaneous (no gene).
- H2O + XTP -> H+ + Diphosphate + Xanthosine 5'-phosphate in the cytosol. Nucleoside triphosphate pyrophosphorylase (xtp) (EC 3.6.1.-, 3.6.1.66), encoded by k141_55_102 or k141_62_63.
- 5-Phosphoguanylyl(3->5)guanosine + H2O -> 2 GMP + H+ in the cytosol. Linear diguanylate phosphodiesterase, no gene assigned.
- ATP + GDP <-> ADP + GTP in the cytosol. Nucleoside-diphosphate kinase (ATP:GDP) (EC 2.7.4.6), encoded by k141_36_278.
- ATP + UDP <-> ADP + UTP in the cytosol. Nucleoside-diphosphate kinase (ATP:UDP) (EC 2.7.4.6), encoded by k141_36_278.
- H2O + UTP -> H+ + Diphosphate + UMP in the cytosol. Nucleoside triphosphate pyrophosphorylase (utp) (EC 3.6.1.8, 3.6.1.9), encoded by k141_55_102 or k141_55_263 or k141_62_63.
- Reduced thioredoxin + UTP -> DUTP + H2O + Oxidized thioredoxin in the cytosol. Ribonucleoside triphosphate reductase  UTP (EC 1.17.4.2), encoded by k141_44_197 or k141_62_36.
- ATP + H+ + Nicotinate D-ribonucleotide <-> Deamino-NAD+ + Diphosphate in the cytosol. Nicotinate-nucleotide adenylyltransferase (EC 2.7.7.1, 2.7.7.18), encoded by k141_62_163.
- H2O + UMP -> Phosphate + Uridine in the periplasm. 5'-nucleotidase (UMP) (EC 3.1.3.5), encoded by k141_21_44.
- CMP + H2O -> Cytidine + Phosphate in the cytosol. 5'-nucleotidase (CMP) (EC 3.1.3.5, 3.1.3.91), encoded by k141_36_285 or k141_55_309.
- ATP + Cytidine -> ADP + CMP + H+ in the cytosol. ATP:cytidine 5'-phosphotransferase (EC 2.7.1.213, 2.7.1.48), encoded by k141_36_286 or k141_58_32.
- Cytidine + GTP -> CMP + GDP + H+ in the cytosol. Cytidine kinase (GTP) (EC 2.7.1.213, 2.7.1.48), encoded by k141_36_286 or k141_58_32.
- AMP + H2O -> Adenosine + Phosphate in the cytosol. 5'-nucleotidase (AMP) (EC 3.1.3.5), encoded by k141_36_285 or k141_55_309.
- Adenosine + H2O + H+ -> Inosine + Ammonium in the cytosol. Adenosine deaminase (EC 3.5.4.4), encoded by k141_49_36.
- Adenosine + ATP -> ADP + AMP + H+ in the cytosol. Adenosine kinase (EC 2.7.1.20, 2.7.1.74), encoded by k141_23_107 or k141_36_278.
- GTP + H2O -> GDP + H+ + Phosphate in the cytosol. Nucleoside-triphosphatase (GTP) (EC 3.6.1.15, 3.6.1.5, 3.6.5.1, 3.6.5.2, 3.6.5.3, 3.6.5.4, 3.6.5.5, 3.6.5.6), encoded by k141_22_144 or k141_22_29 or k141_41_6 or k141_44_108 or k141_55_373 or (k141_23_156 and k141_55_102 and k141_55_373).
- GTP + H2O -> GMP + H+ + Diphosphate in the cytosol. Nucleoside triphosphate pyrophosphorylase (gtp) (EC 3.6.1.-, 3.6.1.8, 3.6.1.9), encoded by k141_55_102 or k141_62_63.
- ATP + H2O -> AMP + H+ + Diphosphate in the cytosol. Nucleoside triphosphate pyrophosphorylase (atp) (EC 3.6.1.8, 3.6.1.9), encoded by k141_62_63.
- H+ + Phosphoenolpyruvate + UDP -> Pyruvate + UTP in the cytosol. Pyruvate kinase(2) (EC 2.7.1.40), encoded by k141_8_57.
- GDP + H+ + Phosphoenolpyruvate -> GTP + Pyruvate in the cytosol. Pyruvate kinase(3) (EC 2.7.1.40), encoded by k141_8_57.
- ADP + Reduced thioredoxin -> DADP + H2O + Oxidized thioredoxin in the cytosol. Ribonucleoside-diphosphate reductase (ADP) (EC 1.17.4.1), encoded by k141_36_329 or k141_44_197 or k141_55_126 or k141_62_36 or (k141_36_329 and k141_62_36).
- ATP + DAMP <-> ADP + DADP in the cytosol. Deoxyadenylate kinase (EC 2.7.4.11, 2.7.4.13, 2.7.4.3), encoded by k141_36_278.
- ATP + DADP <-> ADP + DATP in the cytosol. Nucleoside-diphosphate kinase (ATP:dADP) (EC 2.7.4.6), encoded by k141_36_278.
- DATP + H2O + H+ -> DITP(4-) + Ammonium in the cytosol. DATP amine hydrolysis (spontaneous), spontaneous (no gene).
- DITP(4-) + H2O -> DIMP C10H12N4O7P + H+ + Diphosphate in the cytosol. Nucleoside triphosphate pyrophosphorylase (ditp) (EC 3.6.1.-, 3.6.1.66), encoded by k141_55_102 or k141_62_63.
- DIMP C10H12N4O7P + H2O -> Deoxyinosine + Phosphate in the cytosol. 5'-nucleotidase (dIMP), encoded by k141_55_309.
- DATP + H2O -> DAMP + H+ + Diphosphate in the cytosol. Nucleoside triphosphate pyrophosphorylase (datp) (EC 3.6.1.19, 3.6.1.9), encoded by k141_62_63.
- DAMP + H2O -> Deoxyadenosine + Phosphate in the cytosol. 5'-nucleotidase (dAMP) (EC 3.1.3.5, 3.1.3.89), encoded by k141_36_285 or k141_55_309.
- Deoxyadenosine + H2O + H+ -> Deoxyinosine + Ammonium in the cytosol. Deoxyadenosine deaminase (EC 3.5.4.4), encoded by k141_49_36.
- GDP + Reduced thioredoxin -> DGDP + H2O + Oxidized thioredoxin in the cytosol. Ribonucleoside-diphosphate reductase (GDP) (EC 1.17.4.1), encoded by k141_36_329 or k141_44_197 or k141_55_126 or k141_62_36 or (k141_36_329 and k141_62_36).
- ATP + DGMP <-> ADP + DGDP in the cytosol. Deoxyguanylate kinase (dGMP:ATP) (EC 2.7.4.12, 2.7.4.13, 2.7.4.8), encoded by k141_21_7 or k141_62_162.
- ATP + DGDP <-> ADP + DGTP in the cytosol. Nucleoside-diphosphate kinase (ATP:dGDP) (EC 2.7.4.6), encoded by k141_36_278.
- DGTP + H2O -> DGMP + H+ + Diphosphate in the cytosol. Nucleoside triphosphate pyrophosphorylase (dgtp) (EC 3.6.1.-, 3.6.1.19, 3.6.1.9), encoded by k141_55_102 or k141_62_63.
- DGMP + H2O -> Deoxyguanosine + Phosphate in the cytosol. 5'-nucleotidase (dGMP) (EC 3.1.3.5, 3.1.3.89), encoded by k141_36_285 or k141_55_309.
- Reduced thioredoxin + UDP -> DUDP + H2O + Oxidized thioredoxin in the cytosol. Ribonucleoside-diphosphate reductase (UDP) (EC 1.17.4.1), encoded by k141_36_329 or k141_44_197 or k141_55_126 or k141_62_36 or (k141_36_329 and k141_62_36).
- ATP + Reduced thioredoxin -> DATP + H2O + Oxidized thioredoxin in the cytosol. Ribonucleoside triphosphate reductase  ATP (EC 1.17.4.2), encoded by k141_44_197 or k141_62_36.
- GTP + Reduced thioredoxin -> DGTP + H2O + Oxidized thioredoxin in the cytosol. Ribonucleoside triphosphate reductase  GTP (EC 1.17.4.2), encoded by k141_44_197 or k141_62_36.
- Flavodoxin (reduced) - obsolete + GTP -> DGTP + Flavodoxin (oxidized) - obsolete + H2O in the cytosol. Ribonucleoside-triphosphate reductase (GTP) (flavodoxin), no gene assigned.

Subsystem: Nucleotide Salvage Pathway